iAF692modified (desmondlun/MOST): Central Metabolism
Organism: an organism or community that the file does not name
12 reactions.
The model file names no subsystems; reactions are grouped by the subsystem or pathway that their identifiers have in BiGG, VMH, KEGG or MetaCyc, so a group may be only a fragment of its pathway.

1. alcohol dehydrogenase 2-propanol NADP, EC 1.1.1.80
   2-Propanol + NADP+ <-> Acetone + H+ + NADPH  (cytosol)

2. 2-oxoisovalerate ferredoxin reductase
   3-Methyl-2-oxobutanoate + CoA + 2 ferredoxin oxidized 2 4Fe-4S <-> CO2 + 2 ferredoxin reduced 2 4Fe-4S + H+ + Isobutyryl-CoA  (cytosol)

3. pyruvate synthase
   CoA + 2 ferredoxin oxidized 2 4Fe-4S + Pyruvate <-> Acetyl-CoA + CO2 + 2 ferredoxin reduced 2 4Fe-4S + H+  (cytosol)

4. pyruvate synthase
   2-Oxobutanoate + CoA + 2 ferredoxin oxidized 2 4Fe-4S <-> CO2 + 2 ferredoxin reduced 2 4Fe-4S + H+ + Propanoyl-CoA  (cytosol)

5. homospermidine synthase, EC 2.5.1.44
   2 Putrescine -> sym-Homospermidine + Ammonium  (cytosol)

6. glucose 6-phosphate dehydrogenase F420-Dependent
   coenzyme ferredoxin 420-2 oxidized + D-Glucose 6-phosphate -> 6-phospho-D-glucono-1 5-lactone + coenzyme ferredoxin 420-2 reduced  (cytosol)

7. Pyruvate phosphate dikinase., EC 2.7.9.1
   ATP + Phosphate + Pyruvate -> AMP + H+ + Phosphoenolpyruvate + Diphosphate  (cytosol)

8. 2-phosphoglycerate kinase, EC 2.7.2.-
   D-Glycerate 2-phosphate + ATP -> 2 3-Disphospho-D-glycerate + ADP + H+  (cytosol)

9. cyclic 2 3-diphosphoglycerate synthase, EC 4.6.1.-
   2 3-Disphospho-D-glycerate + ATP + H+ -> ADP + Cyclic 2 3-bisphospho-D-glycerate + Phosphate  (cytosol)

10. cyclic 2 3-diphosphoglycerate hydrolase
   Cyclic 2 3-bisphospho-D-glycerate + H2O -> 2 3-Disphospho-D-glycerate + 2 H+  (cytosol)

11. ribulose-bisphosphate carboxylase, EC 4.1.1.39
   CO2 + H2O + D-Ribulose 1 5-bisphosphate -> 2 3-Phospho-D-glycerate + 2 H+  (cytosol)

12. inositol 2-dehydrogenase, EC 1.1.1.18
   myo-Inositol + NAD+ -> 2-Inosose + H+ + NADH  (cytosol)